Organism: Rattus norvegicus
Category: Metabolite Pathway / Metabolic
Propagated by homology from SMP0025463

Description:
A triglyceride (TG, triacylglycerol, TAG, or triacylglyceride) is an ester derived from glycerol and three fatty acids. Triglycerides are the main constituents of body fat in humans and other animals, as well as vegetable fat. They are also present in the blood to enable the bidirectional transference of adipose fat and blood glucose from the liver, and are a major component of human skin oils. (Wikipedia) De novo biosynthesis of triglycerides is also known as the phosphatidic acid pathway, and it is mainly associated with the liver and adipose tissue. All membrane-localized enzymes are coloured dark green in the image. First, dihydroxyacetone phosphate (or glycerone phosphate) from glycolysis is used by the cytosolic enzyme glycerol-3-phosphate dehydrogenase [NAD(+)] to synthesize sn-glycerol 3-phosphate. Second, the mitochondrial outer membrane enzyme glycerol-3-phosphate acyltransferase esterifies an acyl-group to the sn-1 position of sn-glycerol 3-phosphate to form 1-acyl-sn-glycerol 3-phosphate (lysophosphatidic acid or LPA). The next three steps are localized to the endoplasmic reticulum membrane. The enzyme 1-acyl-sn-glycerol-3-phosphate acyltransferase converts LPA into phosphatidic acid (1,2-diacyl-sn-glycerol 3-phosphate) by esterifying an acyl-group to the sn-2 position of the glycerol backbone. Next, magnesium-dependent phosphatidate phosphatase catalyzes the conversion of phosphatidic acid into diacylglycerol. Last, the enzyme diacylglycerol O-acyltransferase synthesizes triacylglycerol from diacylglycerol and a fatty acyl-CoA.

Reactions among these elements:
1. Dihydroxyacetone phosphate + NADH => Glycerol 3-phosphate + NAD; catalyst: Glycerol-3-phosphate dehydrogenase [NAD(+)], cytoplasmic
2. Osbondoyl-CoA + Glycerol 3-phosphate => Coenzyme A + LysoPA(22:5(4Z,7Z,10Z,13Z,16Z)/0:0); catalyst: Glycerol-3-phosphate acyltransferase (Gpat2)
3. LysoPA(22:5(4Z,7Z,10Z,13Z,16Z)/0:0) + Stearoyl-CoA => Coenzyme A + PA(22:5(4Z,7Z,10Z,13Z,16Z)/18:0); catalyst: 1-Acyl-sn-glycerol-3-phosphate acyltransferase
4. PA(22:5(4Z,7Z,10Z,13Z,16Z)/18:0) + Water => DG(22:5(4Z,7Z,10Z,13Z,16Z)/18:0/0:0) + Phosphate; catalyst: Phosphatidate phosphatase
5. DG(22:5(4Z,7Z,10Z,13Z,16Z)/18:0/0:0) + Docosahexaenoyl-CoA => TG(22:5(4Z,7Z,10Z,13Z,16Z)/18:0/22:6(4Z,7Z,10Z,13Z,16Z,19Z)) + Coenzyme A; catalyst: Diacylglycerol O-acyltransferase

Proteins:
Glycerol-3-phosphate dehydrogenase [NAD(+)], cytoplasmic (Gpd1, Q5I0F4)

Metabolites:
Coenzyme A; DG(22:5(4Z,7Z,10Z,13Z,16Z)/18:0/0:0); Dihydroxyacetone phosphate; Docosahexaenoyl-CoA; Glycerol 3-phosphate; Hydrogen Ion; LysoPA(22:5(4Z,7Z,10Z,13Z,16Z)/0:0); NAD; NADH; Osbondoyl-CoA; PA(22:5(4Z,7Z,10Z,13Z,16Z)/18:0); Phosphate; Stearoyl-CoA; TG(22:5(4Z,7Z,10Z,13Z,16Z)/18:0/22:6(4Z,7Z,10Z,13Z,16Z,19Z)); Water

References:
PMID 15057822, PMID 22673903

Pathway: De Novo Triacylglycerol Biosynthesis TG(22:5(4Z,7Z,10Z,13Z,16Z)/18:0/22:6(4Z,7Z,10Z,13Z,16Z,19Z)) (SMP0173984)